Glycerolipid metabolism in Bacteroides fragilis CL03T12C07
Subsystem of 997879.7 (emmamglass/PATHGENN), a genome-scale metabolic model of Bacteroides fragilis CL03T12C07. It holds 5 reactions and 13 genes.
The model file names no subsystems; reactions are grouped by the subsystem or pathway that their identifiers have in BiGG, VMH, KEGG or MetaCyc, so a group may be only a fragment of its pathway.
The model names genes by KEGG entries, such as bfs:BF9343_0230. These are probably homologs, not this organism's own genes.

- 2,3-Di-O-acyl-1-O-(6-O-alpha-D-galactosyl-beta-D-galactosyl)-D- glycerol + H2O ⇌ MGDG + alpha-D-Galactose in the cytosol. Digalactosyl-diacylglycerol galactohydrolase (EC 3.2.1.22), encoded by bfs:BF9343_0230 or bfg:BF638R_4272 or bfg:BF638R_1499 or bfr:BF0550.
- D-Glyceraldehyde + H2O + NAD → Glycerate + NADH + 2 H+ in the cytosol. D-Glyceraldehyde:Nad+ Oxidoreductase (EC 1.2.1.3), encoded by sld:T261_0279.
- Diglucosyl-diacylglycerol + Phosphatidylglycerol ⇌ Glycerophosphoglycoglycerolipid + 1,2-Diacyl-sn-glycerol in the cytosol. Phosphatidylglycerol:Membrane-Derived-Oligosaccharide-D-Glucose Glycerophosphotransferase (EC 2.7.8.20), encoded by pjd:Pjdr2_5894.
- 1,2-Diacyl-sn-glycerol + ATP ⇌ 1,2-diacyl-sn-glycerol 3-phosphate + ADP + H+ in the cytosol. ATP:1,2-diacylglycerol 3-phosphotransferase (EC 2.7.1.107), encoded by bfr:BF2165 or bfb:VU15_04370 or bfb:VU15_10480.
- UDP-glucose + 1,2-Diacyl-sn-glycerol ⇌ Glcbeta1->3acyl2Gro + UDP in the cytosol. UDPglucose:1,2-diacylglycerol 3-D-glucosyltransferase (EC 2.4.1.157, 2.4.1.336), encoded by gob:Gobs_4704 or mpz:Marpi_0366 or fib:A6C57_07325 or sli:Slin_3861.

Genes: bfs:BF9343_0230, bfg:BF638R_4272, bfg:BF638R_1499, bfr:BF0550, bfr:BF2165, bfb:VU15_04370, bfb:VU15_10480, sld:T261_0279, gob:Gobs_4704, mpz:Marpi_0366, fib:A6C57_07325, sli:Slin_3861, pjd:Pjdr2_5894